Pathway: Microbial metabolism in diverse environments - Aurantimicrobium sp. INA4
KEGG pathway aut01120
Organism: Aurantimicrobium sp. INA4 (Prokaryotes > Bacteria > Actinomycetota > Aurantimicrobium)
Projected from a reference pathway through KEGG orthologs, so not all of it need apply to this organism.
Only part of this genome's gene assignments is listed here.
Class: Pathway map

Reactions
  Succinate <=> Fumarate. Quinone + Succinate <=> Hydroquinone + Fumarate (R02164, EC 1.3.5.1). Catalysed by succinate dehydrogenase flavoprotein subunit: sdhA (AINA4_12490).
  Fumarate <=> (S)-Malate. (S)-Malate <=> Fumarate + H2O (R01082, EC 4.2.1.2). Catalysed by fumarate hydratase, class I: AINA4_02640; fumarate hydratase, class II: fumC (AINA4_04090).
  Succinate <=> Succinyl-CoA. ATP + Succinate + CoA <=> ADP + Orthophosphate + Succinyl-CoA (R00405, EC 6.2.1.5). Catalysed by succinyl-CoA synthetase alpha subunit: sucD (AINA4_13680); succinyl-CoA synthetase beta subunit: sucC (AINA4_13690).
  2-Oxoglutarate <=> Isocitrate. Isocitrate + NADP+ <=> 2-Oxoglutarate + CO2 + NADPH + H+ (R00267, EC 1.1.1.42). Catalysed by isocitrate dehydrogenase: AINA4_13840.
  Isocitrate <=> cis-Aconitate. Isocitrate <=> cis-Aconitate + H2O (R01900, EC 4.2.1.3). Catalysed by aconitate hydratase A / 2-methylisocitrate dehydratase: AINA4_08550.
  cis-Aconitate <=> Citrate. Citrate <=> cis-Aconitate + H2O (R01325, EC 4.2.1.3). Catalysed by aconitate hydratase A / 2-methylisocitrate dehydratase: AINA4_08550.
  Oxaloacetate + Acetyl-CoA <=> Citrate. Citrate + CoA <=> Acetyl-CoA + H2O + Oxaloacetate (R00351, EC 2.3.3.1). Catalysed by citrate synthase: gltA (AINA4_04580).
  Isocitrate <=> Oxalosuccinate. Isocitrate + NADP+ <=> Oxalosuccinate + NADPH + H+ (R01899, EC 1.1.1.42). Catalysed by isocitrate dehydrogenase: AINA4_13840.
  Oxalosuccinate <=> 2-Oxoglutarate. Oxalosuccinate <=> 2-Oxoglutarate + CO2 (R00268, EC 1.1.1.42). Catalysed by isocitrate dehydrogenase: AINA4_13840.
  2-Oxoglutarate <=> L-Glutamate. L-Glutamate + NADP+ + H2O <=> 2-Oxoglutarate + Ammonia + NADPH + H+ (R00248, EC 1.4.1.13). Catalysed by glutamate synthase (NADPH) small chain: gltD (AINA4_07890).
  3-Phospho-D-glycerate <=> 3-Phospho-D-glyceroyl phosphate. ATP + 3-Phospho-D-glycerate <=> ADP + 3-Phospho-D-glyceroyl phosphate (R01512, EC 2.7.2.3). Catalysed by phosphoglycerate kinase: pgk (AINA4_09380).
  D-Glyceraldehyde 3-phosphate <=> Glycerone phosphate (R01015, EC 5.3.1.1). Catalysed by triosephosphate isomerase (TIM): tpiA (AINA4_09370).
  D-Glyceraldehyde 3-phosphate + Glycerone phosphate <=> D-Fructose 1,6-bisphosphate. D-Fructose 1,6-bisphosphate <=> Glycerone phosphate + D-Glyceraldehyde 3-phosphate (R01068, EC 4.1.2.13). Catalysed by fructose-bisphosphate aldolase, class II: fba (AINA4_04170).
  D-Erythrose 4-phosphate + Glycerone phosphate <=> Sedoheptulose 1,7-bisphosphate. Sedoheptulose 1,7-bisphosphate <=> Glycerone phosphate + D-Erythrose 4-phosphate (R01829, EC 4.1.2.13). Catalysed by fructose-bisphosphate aldolase, class II: fba.
  D-Erythrose 4-phosphate + D-Fructose 6-phosphate <=> Sedoheptulose 7-phosphate + D-Glyceraldehyde 3-phosphate. Sedoheptulose 7-phosphate + D-Glyceraldehyde 3-phosphate <=> D-Erythrose 4-phosphate + D-Fructose 6-phosphate (R08575, EC 2.2.1.2). Catalysed by transaldolase: talA (AINA4_09290).
  D-Xylulose 5-phosphate <=> D-Ribulose 5-phosphate. D-Ribulose 5-phosphate <=> D-Xylulose 5-phosphate (R01529, EC 5.1.3.1). Catalysed by ribulose-phosphate 3-epimerase: rpe (AINA4_08020).
  5-Aminopentanoate <=> 5-Oxopentanoate. 5-Aminopentanoate + 2-Oxoglutarate <=> 5-Oxopentanoate + L-Glutamate (R02274, EC 2.6.1.48). Catalysed by 4-aminobutyrate aminotransferase / (S)-3-amino-2-methylpropionate transaminase / 5-aminovalerate transaminase: gabT (AINA4_04970).
  Glycine <=> L-Serine. 5,10-Methylenetetrahydrofolate + Glycine + H2O <=> Tetrahydrofolate + L-Serine (R00945, EC 2.1.2.1). Catalysed by glycine hydroxymethyltransferase: glyA (AINA4_02710).
  2-Phospho-D-glycerate <=> Phosphoenolpyruvate. 2-Phospho-D-glycerate <=> Phosphoenolpyruvate + H2O (R00658, EC 4.2.1.11). Catalysed by enolase 1/2/3: eno1 (AINA4_03590).
  beta-D-Glucose 6-phosphate <=> D-Glucono-1,5-lactone 6-phosphate. beta-D-Glucose 6-phosphate + NADP+ <=> D-Glucono-1,5-lactone 6-phosphate + NADPH + H+ (R02736, EC 1.1.1.363, 1.1.1.49). Catalysed by glucose-6-phosphate 1-dehydrogenase: zwf (AINA4_09310).
  beta-D-Glucose 6-phosphate <=> D-Glucono-1,5-lactone 6-phosphate. beta-D-Glucose 6-phosphate + NAD+ <=> D-Glucono-1,5-lactone 6-phosphate + NADH + H+ (R10907, EC 1.1.1.363). Catalysed by glucose-6-phosphate 1-dehydrogenase: zwf.
  D-Fructose 6-phosphate <=> alpha-D-Glucose 6-phosphate. alpha-D-Glucose 6-phosphate <=> D-Fructose 6-phosphate (R13199, EC 5.3.1.9). Catalysed by glucose-6-phosphate isomerase: pgi (AINA4_09300).
  alpha-D-Glucose 6-phosphate <=> beta-D-Glucose 6-phosphate (R02739, EC 5.3.1.9). Catalysed by glucose-6-phosphate isomerase: pgi.
  trans-Cinnamate <=> cis-3-(3-Carboxyethenyl)-3,5-cyclohexadiene-1,2-diol. trans-Cinnamate + Oxygen + NADH + H+ <=> cis-3-(3-Carboxyethenyl)-3,5-cyclohexadiene-1,2-diol + NAD+ (R06783, EC 1.14.12.19). Catalysed by 3-phenylpropionate/trans-cinnamate dioxygenase ferredoxin reductase component: AINA4_03910.
  Acetate <=> Acetyl-CoA. ATP + Acetate + CoA <=> AMP + Diphosphate + Acetyl-CoA (R00235, EC 6.2.1.1). Catalysed by acetyl-CoA synthetase: acsA (AINA4_12830).
  10-Formyltetrahydrofolate <=> 5,10-Methenyltetrahydrofolate. 5,10-Methenyltetrahydrofolate + H2O <=> 10-Formyltetrahydrofolate + H+ (R01655, EC 3.5.4.9). Catalysed by methylenetetrahydrofolate dehydrogenase (NADP+) / methenyltetrahydrofolate cyclohydrolase: folD (AINA4_02720).
  5,10-Methenyltetrahydrofolate <=> 5,10-Methylenetetrahydrofolate. 5,10-Methylenetetrahydrofolate + NADP+ <=> 5,10-Methenyltetrahydrofolate + NADPH (R01220, EC 1.5.1.5). Catalysed by methylenetetrahydrofolate dehydrogenase (NADP+) / methenyltetrahydrofolate cyclohydrolase: folD.
  4-Phospho-L-aspartate <=> L-Aspartate 4-semialdehyde. L-Aspartate 4-semialdehyde + Orthophosphate + NADP+ <=> 4-Phospho-L-aspartate + NADPH + H+ (R02291, EC 1.2.1.11). Catalysed by aspartate-semialdehyde dehydrogenase: asd (AINA4_12940).
  3,4-Dihydroxyphenylacetate <=> 2-Hydroxy-5-carboxymethylmuconate semialdehyde. 3,4-Dihydroxyphenylacetate + Oxygen <=> 2-Hydroxy-5-carboxymethylmuconate semialdehyde (R03303, EC 1.13.11.15). Catalysed by 3,4-dihydroxyphenylacetate 2,3-dioxygenase: AINA4_13520.
  2-Hydroxy-5-carboxymethylmuconate semialdehyde <=> 5-Carboxymethyl-2-hydroxymuconate. 2-Hydroxy-5-carboxymethylmuconate semialdehyde + NAD+ + H2O <=> 5-Carboxymethyl-2-hydroxymuconate + NADH + H+ (R04418, EC 1.1.1.312). Catalysed by 2-hydroxy-4-carboxymuconate semialdehyde hemiacetal dehydrogenase: AINA4_04060.
  3-Oxopropanoate <=> Acetyl-CoA. 3-Oxopropanoate + CoA + NAD+ <=> Acetyl-CoA + CO2 + NADH + H+ (R00705, EC 1.2.1.18, 1.2.1.27). Catalysed by malonate-semialdehyde dehydrogenase (acetylating) / methylmalonate-semialdehyde dehydrogenase: AINA4_04210.
  3-Oxopropanoate <=> Acetyl-CoA. 3-Oxopropanoate + CoA + NADP+ <=> Acetyl-CoA + CO2 + NADPH + H+ (R00706, EC 1.2.1.18). Catalysed by malonate-semialdehyde dehydrogenase (acetylating) / methylmalonate-semialdehyde dehydrogenase: AINA4_04210.
  2-Oxo-2,3-dihydrofuran-5-acetate <=> 3-Oxoadipate. 2-Oxo-2,3-dihydrofuran-5-acetate + H2O <=> 3-Oxoadipate (R02991, EC 3.1.1.24). Catalysed by 3-oxoadipate enol-lactonase: AINA4_03800.
  (Z)-But-2-ene-1,2,3-tricarboxylate <=> (2S,3R)-3-Hydroxybutane-1,2,3-tricarboxylate. (2S,3R)-3-Hydroxybutane-1,2,3-tricarboxylate <=> (Z)-But-2-ene-1,2,3-tricarboxylate + H2O (R04425, EC 4.2.1.99). Catalysed by aconitate hydratase A / 2-methylisocitrate dehydratase: AINA4_08550.
  (S)-Malate <=> Oxaloacetate. (S)-Malate + Quinone <=> Oxaloacetate + Hydroquinone (R00361, EC 1.1.5.4). Catalysed by malate dehydrogenase (quinone): mqo (AINA4_12930).
  Acetaldehyde <=> Acetate. Acetaldehyde + NAD+ + H2O <=> Acetate + NADH + H+ (R00710, EC 1.2.1.3). Catalysed by aldehyde dehydrogenase (NAD+): AINA4_03930, AINA4_13080.
  Pyruvate <=> Acetyl-CoA. Pyruvate + CoA + NAD+ <=> Acetyl-CoA + CO2 + NADH + H+ (R00209, EC 1.2.1.104). Catalysed by pyruvate dehydrogenase E1 component: aceE (AINA4_08900); dihydrolipoyl dehydrogenase: pdhD (AINA4_08700); pyruvate dehydrogenase E2 component (dihydrolipoyllysine-residue acetyltransferase): AINA4_08710.
  Oxaloacetate <=> Phosphoenolpyruvate. GTP + Oxaloacetate <=> GDP + Phosphoenolpyruvate + CO2 (R00431, EC 4.1.1.32). Catalysed by phosphoenolpyruvate carboxykinase (GTP): pckG (AINA4_03550).
  Oxaloacetate <=> Phosphoenolpyruvate. ITP + Oxaloacetate <=> IDP + Phosphoenolpyruvate + CO2 (R00726, EC 4.1.1.32). Catalysed by phosphoenolpyruvate carboxykinase (GTP): pckG.
  L-Glutamate <=> L-Glutamine. 2 L-Glutamate + NADP+ <=> L-Glutamine + 2-Oxoglutarate + NADPH + H+ (R00114, EC 1.4.1.13). Catalysed by glutamate synthase (NADPH) small chain: gltD.
  2-Oxoglutarate <=> Succinyl-CoA. 2-Oxoglutarate + CoA + NAD+ <=> Succinyl-CoA + CO2 + NADH + H+ (R08549, EC 1.2.1.105). Catalysed by dihydrolipoyl dehydrogenase: pdhD; multifunctional 2-oxoglutarate metabolism enzyme: kgd (AINA4_11830).
  4-Aminobutanoate <=> Succinate semialdehyde. 4-Aminobutanoate + 2-Oxoglutarate <=> Succinate semialdehyde + L-Glutamate (R01648, EC 2.6.1.19). Catalysed by 4-aminobutyrate aminotransferase / (S)-3-amino-2-methylpropionate transaminase / 5-aminovalerate transaminase: gabT.
  L-Glutamate <=> L-Glutamyl-tRNA(Glu). tRNA(Glu) + L-Glutamate + ATP <=> L-Glutamyl-tRNA(Glu) + Diphosphate + AMP (R05578, EC 6.1.1.17). Catalysed by glutamyl-tRNA synthetase: gltX (AINA4_10360).
  L-Glutamyl-tRNA(Glu) <=> (S)-4-Amino-5-oxopentanoate. L-Glutamyl-tRNA(Glu) + NADPH + H+ <=> (S)-4-Amino-5-oxopentanoate + tRNA(Glu) + NADP+ (R04109, EC 1.2.1.70). Catalysed by glutamyl-tRNA reductase: hemA (AINA4_01120).
  5-Aminolevulinate <=> Porphobilinogen. 2 5-Aminolevulinate <=> Porphobilinogen + 2 H2O (R00036, EC 4.2.1.24). Catalysed by porphobilinogen synthase: hemB (AINA4_01090).
  Porphobilinogen <=> Hydroxymethylbilane. 4 Porphobilinogen + H2O <=> Hydroxymethylbilane + 4 Ammonia (R00084, EC 2.5.1.61). Catalysed by hydroxymethylbilane synthase: hemC (AINA4_01110).
  D-Ribose 5-phosphate <=> 5-Phospho-alpha-D-ribose 1-diphosphate. ATP + D-Ribose 5-phosphate <=> AMP + 5-Phospho-alpha-D-ribose 1-diphosphate (R01049, EC 2.7.6.1). Catalysed by ribose-phosphate pyrophosphokinase: prs (AINA4_03450).
  L-Serine <=> 5,10-Methylenetetrahydromethanopterin. L-Serine + 5,6,7,8-Tetrahydromethanopterin <=> 5,10-Methylenetetrahydromethanopterin + Glycine + H2O (R09099, EC 2.1.2.1). Catalysed by glycine hydroxymethyltransferase: glyA.
  2-Phospho-D-glycerate <=> 3-Phospho-D-glycerate (R01518, EC 5.4.2.11). Catalysed by 2,3-bisphosphoglycerate-dependent phosphoglycerate mutase: gpm (AINA4_02880).
  alpha-D-Glucose 6-phosphate <=> beta-D-Fructose 6-phosphate (R02740, EC 5.3.1.9). Catalysed by glucose-6-phosphate isomerase: pgi.
  3,4-Dihydroxybenzoate <=> 4-Carboxy-2-hydroxymuconate semialdehyde. 3,4-Dihydroxybenzoate + Oxygen <=> 4-Carboxy-2-hydroxymuconate semialdehyde (R01632, EC 1.13.11.8). Catalysed by protocatechuate 4,5-dioxygenase, alpha chain: AINA4_04040; protocatechuate 4,5-dioxygenase, beta chain: pcaH (AINA4_04050).
  4-Hydroxybenzoate <=> 3,4-Dihydroxybenzoate. 4-Hydroxybenzoate + Oxygen + NADPH + H+ <=> 3,4-Dihydroxybenzoate + NADP+ + H2O (R01298, EC 1.14.13.2). Catalysed by p-hydroxybenzoate 3-monooxygenase: pobA (AINA4_03950).
  L-Aspartate 4-semialdehyde <=> (2S,4S)-4-Hydroxy-2,3,4,5-tetrahydrodipicolinate. L-Aspartate 4-semialdehyde + Pyruvate <=> (2S,4S)-4-Hydroxy-2,3,4,5-tetrahydrodipicolinate + H2O (R10147, EC 4.3.3.7). Catalysed by 4-hydroxy-tetrahydrodipicolinate synthase: dapA (AINA4_09930).
  2-Hydroxy-5-carboxymethylmuconate semialdehyde <=> 5-Carboxymethyl-2-hydroxymuconate. 2-Hydroxy-5-carboxymethylmuconate semialdehyde + NADP+ + H2O <=> 5-Carboxymethyl-2-hydroxymuconate + NADPH + H+ (R04419, EC 1.1.1.312). Catalysed by 2-hydroxy-4-carboxymuconate semialdehyde hemiacetal dehydrogenase: AINA4_04060.
  O-Succinyl-L-homoserine + Hydrogen sulfide <=> L-Homocysteine + Succinate (R01288, EC 2.5.1.48). Catalysed by cystathionine gamma-synthase: metB_1 (AINA4_09200), metB_2 (AINA4_10180).
  Thiosulfate <=> Sulfite. Thiosulfate + Cyanide ion <=> Sulfite + Thiocyanate (R01931, EC 2.8.1.1). Catalysed by thiosulfate/3-mercaptopyruvate sulfurtransferase: sseA (AINA4_08470).
  O-Phospho-L-serine <=> L-Serine. O-Phospho-L-serine + H2O <=> L-Serine + Orthophosphate (R00582, EC 3.1.3.3). Catalysed by phosphoserine phosphatase: serB (AINA4_07340).
  D-Fructose 1-phosphate <=> Glycerone phosphate. D-Fructose 1-phosphate <=> Glycerone phosphate + D-Glyceraldehyde (R02568, EC 4.1.2.13). Catalysed by fructose-bisphosphate aldolase, class II: fba.
  alpha-D-Glucose <=> beta-D-Glucose (R01602, EC 5.1.3.3). Catalysed by aldose 1-epimerase: galM (AINA4_13260).
  beta-D-Glucose <=> beta-D-Glucose 6-phosphate. Polyphosphate + beta-D-Glucose <=> Polyphosphate + beta-D-Glucose 6-phosphate (R02187, EC 2.7.1.63). Catalysed by polyphosphate glucokinase: ppgK (AINA4_08840).
  alpha-D-Glucose <=> alpha-D-Glucose 6-phosphate. Polyphosphate + alpha-D-Glucose <=> Polyphosphate + alpha-D-Glucose 6-phosphate (R02189, EC 2.7.1.63). Catalysed by polyphosphate glucokinase: ppgK.
  D-Glucose 1-phosphate <=> alpha-D-Glucose 6-phosphate (R00959, EC 5.4.2.2). Catalysed by phosphoglucomutase: pgm (AINA4_00830).
  Pyridoxamine <=> Pyridoxal. Pyridoxamine + H2O + Oxygen <=> Pyridoxal + Ammonia + Hydrogen peroxide (R01710, EC 1.4.3.5). Catalysed by pyridoxamine 5'-phosphate oxidase: pdxH (AINA4_03220).
  Pyridoxine <=> Pyridoxal. Pyridoxine + Oxygen <=> Pyridoxal + Hydrogen peroxide (R01711, EC 1.4.3.5). Catalysed by pyridoxamine 5'-phosphate oxidase: pdxH.
  L-Homoserine <=> O-Phospho-L-homoserine. ATP + L-Homoserine <=> ADP + O-Phospho-L-homoserine (R01771, EC 2.7.1.39). Catalysed by homoserine kinase: thrB (AINA4_11550).
  L-Homoserine <=> L-Aspartate 4-semialdehyde. L-Homoserine + NAD+ <=> L-Aspartate 4-semialdehyde + NADH + H+ (R01773, EC 1.1.1.3). Catalysed by homoserine dehydrogenase: thrA (AINA4_11570).
  L-Homoserine <=> L-Aspartate 4-semialdehyde. L-Homoserine + NADP+ <=> L-Aspartate 4-semialdehyde + NADPH + H+ (R01775, EC 1.1.1.3). Catalysed by homoserine dehydrogenase: thrA.
  L-Homoserine <=> O-Succinyl-L-homoserine. Succinyl-CoA + L-Homoserine <=> CoA + O-Succinyl-L-homoserine (R01777, EC 2.3.1.46). Catalysed by homoserine O-acetyltransferase/O-succinyltransferase: metX (AINA4_12000).
  LL-2,6-Diaminoheptanedioate <=> meso-2,6-Diaminoheptanedioate (R02735, EC 5.1.1.7). Catalysed by diaminopimelate epimerase: dapF (AINA4_09760).
  meso-2,6-Diaminoheptanedioate <=> L-Lysine. meso-2,6-Diaminoheptanedioate <=> L-Lysine + CO2 (R00451, EC 4.1.1.20). Catalysed by diaminopimelate decarboxylase: lysA (AINA4_11580).
  D-Fructose <=> D-Fructose 1-phosphate. Protein N(pi)-phospho-L-histidine + D-Fructose <=> Protein histidine + D-Fructose 1-phosphate (R03232, EC 2.7.1.202). Catalysed by fructose PTS system EIIA component: fruB (AINA4_12550).
  O-Phospho-L-serine <=> 3-Phosphonooxypyruvate. O-Phospho-L-serine + 2-Oxoglutarate <=> 3-Phosphonooxypyruvate + L-Glutamate (R04173, EC 2.6.1.52). Catalysed by phosphoserine aminotransferase: serC (AINA4_03090).
  2,3,4,5-Tetrahydrodipicolinate <=> (2S,4S)-4-Hydroxy-2,3,4,5-tetrahydrodipicolinate. 2,3,4,5-Tetrahydrodipicolinate + NAD+ + H2O <=> (2S,4S)-4-Hydroxy-2,3,4,5-tetrahydrodipicolinate + NADH + H+ (R04198, EC 1.17.1.8). Catalysed by 4-hydroxy-tetrahydrodipicolinate reductase: dapB (AINA4_05390).
  2,3,4,5-Tetrahydrodipicolinate <=> (2S,4S)-4-Hydroxy-2,3,4,5-tetrahydrodipicolinate. 2,3,4,5-Tetrahydrodipicolinate + NADP+ + H2O <=> (2S,4S)-4-Hydroxy-2,3,4,5-tetrahydrodipicolinate + NADPH + H+ (R04199, EC 1.17.1.8). Catalysed by 4-hydroxy-tetrahydrodipicolinate reductase: dapB.
  2-Hydroxy-2-hydropyrone-4,6-dicarboxylate <=> 2-Pyrone-4,6-dicarboxylate. 2-Hydroxy-2-hydropyrone-4,6-dicarboxylate + NAD+ <=> 2-Pyrone-4,6-dicarboxylate + NADH + H+ (R04278, EC 1.1.1.312). Catalysed by 2-hydroxy-4-carboxymuconate semialdehyde hemiacetal dehydrogenase: AINA4_04060.
  2-Hydroxy-2-hydropyrone-4,6-dicarboxylate <=> 2-Pyrone-4,6-dicarboxylate. 2-Hydroxy-2-hydropyrone-4,6-dicarboxylate + NADP+ <=> 2-Pyrone-4,6-dicarboxylate + NADPH + H+ (R04279, EC 1.1.1.312). Catalysed by 2-hydroxy-4-carboxymuconate semialdehyde hemiacetal dehydrogenase: AINA4_04060.
  2,3,4,5-Tetrahydrodipicolinate <=> N-Succinyl-2-L-amino-6-oxoheptanedioate. Succinyl-CoA + 2,3,4,5-Tetrahydrodipicolinate + H2O <=> CoA + N-Succinyl-2-L-amino-6-oxoheptanedioate (R04365, EC 2.3.1.117). Catalysed by 2,3,4,5-tetrahydropyridine-2,6-dicarboxylate N-succinyltransferase: dapD (AINA4_04610).
  4-Carboxy-4-hydroxy-2-oxoadipate <=> (1E,3E)-4-Hydroxybuta-1,3-diene-1,2,4-tricarboxylate. 4-Carboxy-4-hydroxy-2-oxoadipate <=> (1E)-4-Oxobut-1-ene-1,2,4-tricarboxylate + H2O (R04478, EC 4.2.1.83). Catalysed by 4-oxalmesaconate hydratase: fldW (AINA4_04020).
  (1E,3E)-4-Hydroxybuta-1,3-diene-1,2,4-tricarboxylate <=> (1E)-4-Oxobut-1-ene-1,2,4-tricarboxylate. (1E)-4-Oxobut-1-ene-1,2,4-tricarboxylate <=> (1E,3E)-4-Hydroxybuta-1,3-diene-1,2,4-tricarboxylate (R07839, EC 5.3.2.8). Catalysed by 4-oxalomesaconate tautomerase: fldA (AINA4_04010).
  Chloroacetaldehyde <=> Chloroacetic acid. Chloroacetaldehyde + NAD+ + H2O <=> Chloroacetic acid + NADH + H+ (R05286, EC 1.2.1.3). Catalysed by aldehyde dehydrogenase (NAD+): AINA4_03930, AINA4_13080.
  trans-3-Chloroallyl aldehyde <=> trans-3-Chloroacrylic acid. trans-3-Chloroallyl aldehyde + H2O <=> trans-3-Chloroacrylic acid + 2 H+ (R05237, EC 1.2.1.3). Catalysed by aldehyde dehydrogenase (NAD+): AINA4_03930, AINA4_13080.
  cis-3-Chloroallyl aldehyde <=> cis-3-Chloroacrylic acid. cis-3-Chloroallyl aldehyde + H2O <=> cis-3-Chloroacrylic acid + 2 H+ (R05238, EC 1.2.1.3). Catalysed by aldehyde dehydrogenase (NAD+): AINA4_03930, AINA4_13080.
  Phenylpropanoate <=> cis-3-(Carboxy-ethyl)-3,5-cyclo-hexadiene-1,2-diol. Phenylpropanoate + Oxygen + NADH + H+ <=> cis-3-(Carboxy-ethyl)-3,5-cyclo-hexadiene-1,2-diol + NAD+ (R06782, EC 1.14.12.19). Catalysed by 3-phenylpropionate/trans-cinnamate dioxygenase ferredoxin reductase component: AINA4_03910.
  3-O-Methylgallate <=> 2-Pyrone-4,6-dicarboxylate. 3-O-Methylgallate + Oxygen <=> 2-Pyrone-4,6-dicarboxylate + Methanol (R04280, EC 1.13.11.8). Catalysed by protocatechuate 4,5-dioxygenase, alpha chain: AINA4_04040; protocatechuate 4,5-dioxygenase, beta chain: pcaH.
  Gallate <=> (1E)-4-Oxobut-1-ene-1,2,4-tricarboxylate. Gallate + Oxygen <=> (1E)-4-Oxobut-1-ene-1,2,4-tricarboxylate (R09565, EC 1.13.11.8). Catalysed by protocatechuate 4,5-dioxygenase, alpha chain: AINA4_04040; protocatechuate 4,5-dioxygenase, beta chain: pcaH.
  3-O-Methylgallate <=> 4-Carboxy-2-hydroxy-6-methoxy-6-oxohexa-2,4-dienoate. 3-O-Methylgallate + Oxygen <=> 4-Carboxy-2-hydroxy-6-methoxy-6-oxohexa-2,4-dienoate (R09272, EC 1.13.11.8). Catalysed by protocatechuate 4,5-dioxygenase, alpha chain: AINA4_04040; protocatechuate 4,5-dioxygenase, beta chain: pcaH.

Other genes on the map
  prpB (AINA4_06400): methylisocitrate lyase [K03417; EC 4.1.3.30]

Modules complete in this genome
  Pentose phosphate pathway, non-oxidative phase, fructose-6P => ribose-5P (M00007)
  Methylcitrate cycle (M00982)
